One subsystem of 382_genome (pavan-kumar-s/community_modelling), a genome-scale metabolic model of an organism or community that the file does not name: 3 reactions and 18 genes.

1. pyruvate:thiamin diphosphate acetaldehydetransferase (decarboxylating), EC 1.2.4.1
   H+ + Pyruvate + TPP → CO2 + 2-Hydroxyethyl-ThPP  (cytosol)
   Genes: (NODE_1_2417380_2415695 or NODE_1_3372496_3374217 or NODE_1_2510003_2511634 or NODE_1_3818263_3820041 or NODE_1_3200469_3198736) and NODE_1_3374223_3374711 and NODE_1_3413660_3416320
   KEGG R00014; MetaNetX MNXR102428

2. Acetaldehyde:NADP+ oxidoreductase, EC 1.2.1.4
   H2O + NADP + Acetaldehyde → 2 H+ + NADPH + Acetate  (cytosol)
   Genes: NODE_1_2304621_2303086 or NODE_1_3634426_3632957 or NODE_1_39930_41360 or NODE_1_1273566_1275023 or NODE_1_16414_17850 or NODE_1_124118_122715
   KEGG R00711; MetaNetX MNXR95750

3. 6-Oxohexanoate:NADP oxidoreductase, EC 1.2.1.4
   H2O + NADP + 6-Oxohexanoate ⇌ 2 H+ + NADPH + Adipate  (cytosol)
   Genes: NODE_1_2304621_2303086 or NODE_1_3634399_3632939 or NODE_1_39942_41363 or NODE_1_124088_122718 or NODE_1_16420_17856 or NODE_1_1273578_1275023
   KEGG R05099; MetaNetX MNXR109317

Subsystem: pyruvate fermentation to acetate VIII